Valine, leucine and isoleucine degradation - Rahnella aceris ZF458
KEGG pathway race00280
Organism: Rahnella aceris ZF458 (Prokaryotes > Bacteria > Enterobacteria > Rahnella)
The steps and any description are KEGG's general ones. This genome's genes are matched to them by orthology.
Class: Metabolism > Amino acid metabolism

[Reactions]
L-Leucine <=> 4-Methyl-2-oxopentanoate. L-Leucine + 2-Oxoglutarate <=> 4-Methyl-2-oxopentanoate + L-Glutamate (R01090, EC 2.6.1.42). Catalysed by branched-chain amino acid aminotransferase: JHW33_15750.
Enzyme N6-(dihydrolipoyl)lysine => Enzyme N6-(lipoyl)lysine. Enzyme N6-(dihydrolipoyl)lysine + NAD+ <=> Enzyme N6-(lipoyl)lysine + NADH + H+ (R07618, EC 1.8.1.4). Catalysed by dihydrolipoyl dehydrogenase: lpdA (JHW33_12720).
3-Methylbutanoyl-CoA => 3-Methylcrotonyl-CoA. 3-Methylbutanoyl-CoA + FAD <=> 3-Methylcrotonyl-CoA + FADH2 (R04095, EC 1.3.8.7). Catalysed by acyl-CoA dehydrogenase: JHW33_25870, JHW33_25890.
(S)-2-Methylbutanoyl-CoA => 2-Methylbut-2-enoyl-CoA. (S)-2-Methylbutanoyl-CoA + Acceptor <=> 2-Methylbut-2-enoyl-CoA + Reduced acceptor (R03172, EC 1.3.8.7). Catalysed by acyl-CoA dehydrogenase: JHW33_25870, JHW33_25890.
2-Methylbut-2-enoyl-CoA => (2S,3S)-3-Hydroxy-2-methylbutanoyl-CoA. (2S,3S)-3-Hydroxy-2-methylbutanoyl-CoA <=> 2-Methylbut-2-enoyl-CoA + H2O (R04204, EC 4.2.1.17). Catalysed by 3-hydroxyacyl-CoA dehydrogenase / enoyl-CoA hydratase / 3-hydroxybutyryl-CoA epimerase: fadJ (JHW33_00545); 3-hydroxyacyl-CoA dehydrogenase / enoyl-CoA hydratase / 3-hydroxybutyryl-CoA epimerase / enoyl-CoA isomerase: fadB (JHW33_15135).
(2S,3S)-3-Hydroxy-2-methylbutanoyl-CoA <=> 2-Methylacetoacetyl-CoA. (2S,3S)-3-Hydroxy-2-methylbutanoyl-CoA + NAD+ <=> 2-Methylacetoacetyl-CoA + NADH + H+ (R04203, EC 1.1.1.35). Catalysed by 3-hydroxyacyl-CoA dehydrogenase / enoyl-CoA hydratase / 3-hydroxybutyryl-CoA epimerase: fadJ; 3-hydroxyacyl-CoA dehydrogenase / enoyl-CoA hydratase / 3-hydroxybutyryl-CoA epimerase / enoyl-CoA isomerase: fadB.
2-Methylacetoacetyl-CoA => Propanoyl-CoA + Acetyl-CoA. Propanoyl-CoA + Acetyl-CoA <=> CoA + 2-Methylacetoacetyl-CoA (R00927, EC 2.3.1.16). Catalysed by acetyl-CoA acyltransferase: fadI (JHW33_00540), fadA (JHW33_15140).
Acetyl-CoA <=> Acetoacetyl-CoA. 2 Acetyl-CoA <=> CoA + Acetoacetyl-CoA (R00238, EC 2.3.1.16). Catalysed by acetyl-CoA acyltransferase: fadI, fadA.
2-Methylpropanoyl-CoA => 2-Methylprop-2-enoyl-CoA. 2-Methylpropanoyl-CoA + Acceptor <=> 2-Methylprop-2-enoyl-CoA + Reduced acceptor (R02661, EC 1.3.8.7). Catalysed by acyl-CoA dehydrogenase: JHW33_25870, JHW33_25890.
2-Methylprop-2-enoyl-CoA => (S)-3-Hydroxyisobutyryl-CoA. 2-Methylprop-2-enoyl-CoA + H2O <=> (S)-3-Hydroxyisobutyryl-CoA (R04224, EC 4.2.1.17). Catalysed by 3-hydroxyacyl-CoA dehydrogenase / enoyl-CoA hydratase / 3-hydroxybutyryl-CoA epimerase: fadJ; 3-hydroxyacyl-CoA dehydrogenase / enoyl-CoA hydratase / 3-hydroxybutyryl-CoA epimerase / enoyl-CoA isomerase: fadB.
(S)-3-Hydroxyisobutyrate <=> (S)-Methylmalonate semialdehyde. (S)-3-Hydroxyisobutyrate + NAD+ <=> (S)-Methylmalonate semialdehyde + NADH + H+ (R05066, EC 1.1.1.31). Catalysed by 3-hydroxyisobutyrate dehydrogenase: JHW33_05875.
(S)-Methylmalonate semialdehyde => Methylmalonate. (S)-Methylmalonate semialdehyde + NAD+ + H2O <=> Methylmalonate + NADH + H+ (R03869, EC 1.2.1.3). Catalysed by aldehyde dehydrogenase (NAD+): JHW33_22670, JHW33_23105.
3-Methylcrotonyl-CoA <=> 3-Hydroxyisovaleryl-CoA. 3-Hydroxyisovaleryl-CoA <=> 3-Methylcrotonyl-CoA + H2O (R04137, EC 4.2.1.17). Catalysed by 3-hydroxyacyl-CoA dehydrogenase / enoyl-CoA hydratase / 3-hydroxybutyryl-CoA epimerase: fadJ; 3-hydroxyacyl-CoA dehydrogenase / enoyl-CoA hydratase / 3-hydroxybutyryl-CoA epimerase / enoyl-CoA isomerase: fadB.
L-Valine <=> 3-Methyl-2-oxobutanoic acid. L-Valine + 2-Oxoglutarate <=> 3-Methyl-2-oxobutanoic acid + L-Glutamate (R01214, EC 2.6.1.42). Catalysed by branched-chain amino acid aminotransferase: JHW33_15750.
L-Isoleucine <=> (S)-3-Methyl-2-oxopentanoic acid. L-Isoleucine + 2-Oxoglutarate <=> (S)-3-Methyl-2-oxopentanoic acid + L-Glutamate (R02199, EC 2.6.1.42). Catalysed by branched-chain amino acid aminotransferase: JHW33_15750.
